NAD/NADH phosphorylation and dephosphorylation in an organism or community that the file does not name
Subsystem of Model Exported from COBRA Toolbox (duartetorreserick/Genome-scale_metabolic_reconstruction), a genome-scale metabolic model of an organism or community that the file does not name. It holds 3 reactions.
The model file names no subsystems; reactions are grouped by the subsystem or pathway that their identifiers have in BiGG, VMH, KEGG or MetaCyc, so a group may be only a fragment of its pathway.

reaction | equation | compartment | EC | gene rule | PMID
RXN-7703 | H2O + NADPH → phosphate + NADH | cytosol | 3.1.3.- | - | -
NADH-KINASE-RXN: ATP:NADH 2'-phosphotransferase | ATP + NADH → H+ + ADP + NADPH | cytosol | 2.7.1.86 | - | -
PYRNUTRANSHYDROGEN-RXN: NADPH:NAD+ oxidoreductase (B-specific) | NAD+ + NADPH → NADH + NADP+ | cytosol | 1.6.1.1, 1.6.1.2, 1.6.1.3 | - | -